One subsystem of AA5 (Toepfer-Lab/C7-maize-syncom), a genome-scale metabolic model of an organism or community that the file does not name: 3 reactions and 3 genes.
The model file names no subsystems; reactions are grouped by the subsystem or pathway that their identifiers have in BiGG, VMH, KEGG or MetaCyc, so a group may be only a fragment of its pathway.

- 7,8-Dihydrofolate + H+ + NADH -> NAD+ + 5,6,7,8-Tetrahydrofolate in the cytosol. Dihydrofolate reductase (NAD+) (EC 1.5.1.3), encoded by WP_079240414.1.
- S Aminomethyldihydrolipoylprotein CH6NS2X + 5,6,7,8-Tetrahydrofolate -> Dihydrolipolprotein H2S2X + 5,10-Methylenetetrahydrofolate + Ammonium in the cytosol. Glycine cleavage complex (EC 2.1.2.10), encoded by WP_079241131.1.
- N1-(5-Phospho-D-ribosyl)glycinamide + H2O + 5,10-Methenyltetrahydrofolate -> N2-Formyl-N1-(5-phospho-D-ribosyl)glycinamide + 2 H+ + 5,6,7,8-Tetrahydrofolate in the cytosol. FGFT_1, encoded by WP_079243889.1.

Genes: WP_079240414.1, WP_079243889.1, WP_079241131.1

Subsystem: One carbon pool by folate